Pentose phosphate pathway - Methanobacterium sp. ERen5
KEGG pathway meer00030
Organism: Methanobacterium sp. ERen5 (Prokaryotes > Archaea > Methanobacteriota > Methanobacterium)
Genes are placed on KEGG's reference pathway by orthology. The organism may not use every step.
Class: Metabolism > Carbohydrate metabolism

Pentose phosphate pathway, archaea, fructose-6P => ribose-5P (module M00580, complete in this genome)
Step 1: D-Fructose 6-phosphate <=> D-arabino-Hex-3-ulose 6-phosphate. D-arabino-Hex-3-ulose 6-phosphate <=> D-Fructose 6-phosphate (R05339, EC 5.3.1.27). Catalysed by 6-phospho-3-hexuloisomerase: hxlB (NKF70_03600).
Step 2: D-arabino-Hex-3-ulose 6-phosphate <=> D-Ribulose 5-phosphate. D-Ribulose 5-phosphate + Formaldehyde <=> D-arabino-Hex-3-ulose 6-phosphate (R05338, EC 4.1.2.43). Catalysed by 3-hexulose-6-phosphate synthase: NKF70_08235; bifunctional enzyme Fae/Hps: NKF70_06705.
Step 3: D-Ribulose 5-phosphate <=> D-Ribose 5-phosphate. D-Ribose 5-phosphate <=> D-Ribulose 5-phosphate (R01056, EC 5.3.1.6). Catalysed by ribose 5-phosphate isomerase A: rpiA (NKF70_01330).

Further reactions
- D-Fructose 1,6-bisphosphate <=> D-Glyceraldehyde 3-phosphate. D-Fructose 1,6-bisphosphate <=> Glycerone phosphate + D-Glyceraldehyde 3-phosphate (R01068, EC 4.1.2.13). Catalysed by fructose 1,6-bisphosphate aldolase/phosphatase: NKF70_03780; fructose-bisphosphate aldolase / 2-amino-3,7-dideoxy-D-threo-hept-6-ulosonate synthase: NKF70_13720.
- D-Ribose 5-phosphate <=> 5-Phospho-alpha-D-ribose 1-diphosphate. ATP + D-Ribose 5-phosphate <=> AMP + 5-Phospho-alpha-D-ribose 1-diphosphate (R01049, EC 2.7.6.1). Catalysed by ribose-phosphate pyrophosphokinase: NKF70_09110.
- D-Fructose 1,6-bisphosphate => D-Fructose 6-phosphate. D-Fructose 1,6-bisphosphate + H2O <=> D-Fructose 6-phosphate + Orthophosphate (R00762, EC 3.1.3.11). Catalysed by fructose 1,6-bisphosphate aldolase/phosphatase: NKF70_03780.
- 2-Deoxy-D-ribose 5-phosphate <=> D-Glyceraldehyde 3-phosphate. 2-Deoxy-D-ribose 5-phosphate <=> D-Glyceraldehyde 3-phosphate + Acetaldehyde (R01066, EC 4.1.2.4). Catalysed by deoxyribose-phosphate aldolase: deoC (NKF70_10555).

Modules complete in this genome
- PRPP biosynthesis, ribose-5P => PRPP (M00005)
- Pentose phosphate pathway, archaea, fructose-6P => ribose-5P (M00580)
